One subsystem of ecModel_batch (SysBioChalmers/EnzymeConstrained_humanModels), a genome-scale metabolic model of Homo sapiens: 115 reactions and 114 genes.

- omega-N-(ADP-D-ribosyl)-L-arginine [cytosol] + H2O [cytosol] + 0.00013228 prot_P54922 [extracellular] => L-arginine [cytosol] + ADP-ribose [cytosol]. (No1), encoded by ADPRH.
- H2O [cytosol] + N(omega)-(ADP-D-ribosyl)-L-arginine [cytosol] + 0.00013228 prot_P54922 [extracellular] => ADP-ribose [cytosol] + arginine [cytosol]. (No1), encoded by ADPRH.
- arginine => L-arginine + H+ + H2O in the cytosol. HMR_7621, no gene assigned.
- L-tyrosine + ATP => pmet_HMR_7617 in the cytosol. (arm), encoded by (ERBB2 and EGFR) or (MAP2K2 and MAP2K1) or DYRK4 or FYN or CLK1 or MAP2K3 or STYK1 or TNK2 or MAP2K4 or FGFR2 or FGFR3 or MAP2K7 or FGFR1 or TYRO3 or JAK2 or ABL1 or CSK or TYK2 or MET or TESK1 or TTK or CLK4 or EPHA4 or DYRK2 or EPHB2 or TEC or MAP2K5 or IGF1R or EPHA2 or ABL2 or DYRK3 or FER or DYRK1A or FGFR4 or JAK1 or RYK or LMTK2 or SYK or AXL or SPRYD3 or PBK or ROR2 or PTK2 or PEAK1 or YES1 or CLK2 or CLK3 or ROR1 or SRC or DDR1 or LYN or PRAG1.
- pmet_HMR_7617 [cytosol] + 5.0505e-06 prot_P00533 [extracellular] + 5.0505e-06 prot_P04626 [extracellular] => tyrosine-phosphate [cytosol] + ADP [cytosol]. (No1), encoded by ERBB2 and EGFR.
- tyrosine-phosphate + H2O => pmet_HMR_7618 in the cytosol. (arm), encoded by PTPN3 or PTPN21 or PTPN18 or PTPN23 or CDC14A or CDC14B or DUSP12 or SSH1 or PTPN4 or MTMR3 or CDKN3 or CDC25B or DUSP3 or PTPMT1 or DUSP16 or PTPN6 or PTP4A1 or EPM2A or DUSP22 or DNAJC6 or DUSP1 or PTPRB or PTPN12 or STYXL1 or DUSP9 or PTPRE or PTPRA or DUSP5 or SSH2 or PTPRF or DUSP10 or ACP1 or DUSP11 or PTPRG or PTPRJ or PTPN14 or PTPRK or PTPRR or PTPRD or PTPDC1 or EYA3 or CDC25C or DUSP23 or PTPN13 or CDC25A or DUSP7 or DUSP18 or PTPN9 or SSH3 or PTPRM or PTPN2 or PTPN11 or PTP4A2 or DUSP8 or DUSP28 or PTPN1 or CHMP4A or TPTE or DUSP14.
- pmet_HMR_7618 [cytosol] + 1.0767e-06 prot_P26045 [extracellular] => L-tyrosine [cytosol] + Pi [cytosol]. (No1), encoded by PTPN3.
- pmet_HMR_7618 [cytosol] + 1.0767e-06 prot_Q16825 [extracellular] => L-tyrosine [cytosol] + Pi [cytosol]. (No2), encoded by PTPN21.
- pmet_HMR_7618 [cytosol] + 1.0767e-06 prot_Q99952 [extracellular] => L-tyrosine [cytosol] + Pi [cytosol]. (No3), encoded by PTPN18.
- pmet_HMR_7618 [cytosol] + 1.0767e-06 prot_Q9H3S7 [extracellular] => L-tyrosine [cytosol] + Pi [cytosol]. (No4), encoded by PTPN23.
- pmet_HMR_7618 [cytosol] + 1.0767e-06 prot_Q9UNH5 [extracellular] => L-tyrosine [cytosol] + Pi [cytosol]. (No5), encoded by CDC14A.
- pmet_HMR_7618 [cytosol] + 1.0767e-06 prot_O60729 [extracellular] => L-tyrosine [cytosol] + Pi [cytosol]. (No6), encoded by CDC14B.
- pmet_HMR_7618 [cytosol] + 1.0767e-06 prot_Q9UNI6 [extracellular] => L-tyrosine [cytosol] + Pi [cytosol]. (No7), encoded by DUSP12.
- pmet_HMR_7618 [cytosol] + 1.0767e-06 prot_Q8WYL5 [extracellular] => L-tyrosine [cytosol] + Pi [cytosol]. (No8), encoded by SSH1.
- pmet_HMR_7618 [cytosol] + 1.0767e-06 prot_P29074 [extracellular] => L-tyrosine [cytosol] + Pi [cytosol]. (No9), encoded by PTPN4.
- pmet_HMR_7618 [cytosol] + 2.8607e-07 prot_Q13615 [extracellular] => L-tyrosine [cytosol] + Pi [cytosol]. (No10), encoded by MTMR3.
- pmet_HMR_7618 [cytosol] + 1.0767e-06 prot_Q16667 [extracellular] => L-tyrosine [cytosol] + Pi [cytosol]. (No11), encoded by CDKN3.
- pmet_HMR_7618 [cytosol] + 1.0767e-06 prot_P30305 [extracellular] => L-tyrosine [cytosol] + Pi [cytosol]. (No12), encoded by CDC25B.
- pmet_HMR_7618 [cytosol] + 1.0767e-06 prot_P51452 [extracellular] => L-tyrosine [cytosol] + Pi [cytosol]. (No13), encoded by DUSP3.
- pmet_HMR_7618 [cytosol] + 1.0767e-06 prot_Q8WUK0 [extracellular] => L-tyrosine [cytosol] + Pi [cytosol]. (No14), encoded by PTPMT1.
- pmet_HMR_7618 [cytosol] + 1.0767e-06 prot_Q9BY84 [extracellular] => L-tyrosine [cytosol] + Pi [cytosol]. (No15), encoded by DUSP16.
- pmet_HMR_7618 [cytosol] + 1.0767e-06 prot_P29350 [extracellular] => L-tyrosine [cytosol] + Pi [cytosol]. (No16), encoded by PTPN6.
- pmet_HMR_7618 [cytosol] + 1.0767e-06 prot_Q93096 [extracellular] => L-tyrosine [cytosol] + Pi [cytosol]. (No17), encoded by PTP4A1.
- pmet_HMR_7618 [cytosol] + 2.8607e-07 prot_O95278 [extracellular] => L-tyrosine [cytosol] + Pi [cytosol]. (No18), encoded by EPM2A.
- pmet_HMR_7618 [cytosol] + 1.0767e-06 prot_Q9NRW4 [extracellular] => L-tyrosine [cytosol] + Pi [cytosol]. (No19), encoded by DUSP22.
- pmet_HMR_7618 [cytosol] + 1.0767e-06 prot_O75061 [extracellular] => L-tyrosine [cytosol] + Pi [cytosol]. (No20), encoded by DNAJC6.
- pmet_HMR_7618 [cytosol] + 1.0767e-06 prot_P28562 [extracellular] => L-tyrosine [cytosol] + Pi [cytosol]. (No21), encoded by DUSP1.
- pmet_HMR_7618 [cytosol] + 1.0767e-06 prot_P23467 [extracellular] => L-tyrosine [cytosol] + Pi [cytosol]. (No22), encoded by PTPRB.
- pmet_HMR_7618 [cytosol] + 1.0767e-06 prot_Q05209 [extracellular] => L-tyrosine [cytosol] + Pi [cytosol]. (No23), encoded by PTPN12.
- pmet_HMR_7618 [cytosol] + 2.8607e-07 prot_Q9Y6J8 [extracellular] => L-tyrosine [cytosol] + Pi [cytosol]. (No24), encoded by STYXL1.
- pmet_HMR_7618 [cytosol] + 1.0767e-06 prot_Q99956 [extracellular] => L-tyrosine [cytosol] + Pi [cytosol]. (No25), encoded by DUSP9.
- pmet_HMR_7618 [cytosol] + 1.0767e-06 prot_P23469 [extracellular] => L-tyrosine [cytosol] + Pi [cytosol]. (No26), encoded by PTPRE.
- pmet_HMR_7618 [cytosol] + 1.0767e-06 prot_P18433 [extracellular] => L-tyrosine [cytosol] + Pi [cytosol]. (No27), encoded by PTPRA.
- pmet_HMR_7618 [cytosol] + 1.0767e-06 prot_Q16690 [extracellular] => L-tyrosine [cytosol] + Pi [cytosol]. (No28), encoded by DUSP5.
- pmet_HMR_7618 [cytosol] + 1.0767e-06 prot_Q76I76 [extracellular] => L-tyrosine [cytosol] + Pi [cytosol]. (No29), encoded by SSH2.
- pmet_HMR_7618 [cytosol] + 1.0767e-06 prot_P10586 [extracellular] => L-tyrosine [cytosol] + Pi [cytosol]. (No30), encoded by PTPRF.
- pmet_HMR_7618 [cytosol] + 1.0767e-06 prot_Q9Y6W6 [extracellular] => L-tyrosine [cytosol] + Pi [cytosol]. (No31), encoded by DUSP10.
- pmet_HMR_7618 [cytosol] + 1.0767e-06 prot_P24666 [extracellular] => L-tyrosine [cytosol] + Pi [cytosol]. (No32), encoded by ACP1.
- pmet_HMR_7618 [cytosol] + 2.8607e-07 prot_O75319 [extracellular] => L-tyrosine [cytosol] + Pi [cytosol]. (No33), encoded by DUSP11.
- pmet_HMR_7618 [cytosol] + 1.0767e-06 prot_P23470 [extracellular] => L-tyrosine [cytosol] + Pi [cytosol]. (No34), encoded by PTPRG.
- pmet_HMR_7618 [cytosol] + 1.0767e-06 prot_Q12913 [extracellular] => L-tyrosine [cytosol] + Pi [cytosol]. (No35), encoded by PTPRJ.
- pmet_HMR_7618 [cytosol] + 1.0767e-06 prot_Q15678 [extracellular] => L-tyrosine [cytosol] + Pi [cytosol]. (No36), encoded by PTPN14.
- pmet_HMR_7618 [cytosol] + 1.0767e-06 prot_Q15262 [extracellular] => L-tyrosine [cytosol] + Pi [cytosol]. (No37), encoded by PTPRK.
- pmet_HMR_7618 [cytosol] + 1.0767e-06 prot_Q15256 [extracellular] => L-tyrosine [cytosol] + Pi [cytosol]. (No38), encoded by PTPRR.
- pmet_HMR_7618 [cytosol] + 1.0767e-06 prot_P23468 [extracellular] => L-tyrosine [cytosol] + Pi [cytosol]. (No39), encoded by PTPRD.
- pmet_HMR_7618 [cytosol] + 2.8607e-07 prot_A2A3K4 [extracellular] => L-tyrosine [cytosol] + Pi [cytosol]. (No40), encoded by PTPDC1.
- pmet_HMR_7618 [cytosol] + 1.0767e-06 prot_Q99504 [extracellular] => L-tyrosine [cytosol] + Pi [cytosol]. (No41), encoded by EYA3.
- pmet_HMR_7618 [cytosol] + 1.0767e-06 prot_P30307 [extracellular] => L-tyrosine [cytosol] + Pi [cytosol]. (No42), encoded by CDC25C.
- pmet_HMR_7618 [cytosol] + 1.0767e-06 prot_Q9BVJ7 [extracellular] => L-tyrosine [cytosol] + Pi [cytosol]. (No43), encoded by DUSP23.
- pmet_HMR_7618 [cytosol] + 1.0767e-06 prot_Q12923 [extracellular] => L-tyrosine [cytosol] + Pi [cytosol]. (No44), encoded by PTPN13.
- pmet_HMR_7618 [cytosol] + 1.0767e-06 prot_P30304 [extracellular] => L-tyrosine [cytosol] + Pi [cytosol]. (No45), encoded by CDC25A.
- pmet_HMR_7618 [cytosol] + 1.0767e-06 prot_Q16829 [extracellular] => L-tyrosine [cytosol] + Pi [cytosol]. (No46), encoded by DUSP7.
- pmet_HMR_7618 [cytosol] + 1.0767e-06 prot_Q8NEJ0 [extracellular] => L-tyrosine [cytosol] + Pi [cytosol]. (No47), encoded by DUSP18.
- pmet_HMR_7618 [cytosol] + 1.0767e-06 prot_P43378 [extracellular] => L-tyrosine [cytosol] + Pi [cytosol]. (No48), encoded by PTPN9.
- pmet_HMR_7618 [cytosol] + 1.0767e-06 prot_Q8TE77 [extracellular] => L-tyrosine [cytosol] + Pi [cytosol]. (No49), encoded by SSH3.
- pmet_HMR_7618 [cytosol] + 1.0767e-06 prot_P28827 [extracellular] => L-tyrosine [cytosol] + Pi [cytosol]. (No50), encoded by PTPRM.
- pmet_HMR_7617 [cytosol] + 0.003268 prot_P36507 [extracellular] + 0.003268 prot_Q02750 [extracellular] => tyrosine-phosphate [cytosol] + ADP [cytosol]. (No2), encoded by MAP2K2 and MAP2K1.
- pmet_HMR_7617 [cytosol] + 5.291e-05 prot_Q9NR20 [extracellular] => tyrosine-phosphate [cytosol] + ADP [cytosol]. (No3), encoded by DYRK4.
- pmet_HMR_7617 [cytosol] + 5.0505e-06 prot_P06241 [extracellular] => tyrosine-phosphate [cytosol] + ADP [cytosol]. (No4), encoded by FYN.
- pmet_HMR_7617 [cytosol] + 5.291e-05 prot_P49759 [extracellular] => tyrosine-phosphate [cytosol] + ADP [cytosol]. (No5), encoded by CLK1.
- pmet_HMR_7617 [cytosol] + 0.003268 prot_P46734 [extracellular] => tyrosine-phosphate [cytosol] + ADP [cytosol]. (No6), encoded by MAP2K3.
- pmet_HMR_7617 [cytosol] + 5.0505e-06 prot_Q6J9G0 [extracellular] => tyrosine-phosphate [cytosol] + ADP [cytosol]. (No7), encoded by STYK1.
- pmet_HMR_7617 [cytosol] + 5.0505e-06 prot_Q07912 [extracellular] => tyrosine-phosphate [cytosol] + ADP [cytosol]. (No8), encoded by TNK2.
- pmet_HMR_7617 [cytosol] + 0.003268 prot_P45985 [extracellular] => tyrosine-phosphate [cytosol] + ADP [cytosol]. (No9), encoded by MAP2K4.
- pmet_HMR_7617 [cytosol] + 5.0505e-06 prot_P21802 [extracellular] => tyrosine-phosphate [cytosol] + ADP [cytosol]. (No10), encoded by FGFR2.
- pmet_HMR_7617 [cytosol] + 5.0505e-06 prot_P22607 [extracellular] => tyrosine-phosphate [cytosol] + ADP [cytosol]. (No11), encoded by FGFR3.
- pmet_HMR_7617 [cytosol] + 0.003268 prot_O14733 [extracellular] => tyrosine-phosphate [cytosol] + ADP [cytosol]. (No12), encoded by MAP2K7.
- pmet_HMR_7617 [cytosol] + 5.0505e-06 prot_P11362 [extracellular] => tyrosine-phosphate [cytosol] + ADP [cytosol]. (No13), encoded by FGFR1.
- pmet_HMR_7617 [cytosol] + 5.0505e-06 prot_Q06418 [extracellular] => tyrosine-phosphate [cytosol] + ADP [cytosol]. (No14), encoded by TYRO3.
- pmet_HMR_7617 [cytosol] + 5.0505e-06 prot_O60674 [extracellular] => tyrosine-phosphate [cytosol] + ADP [cytosol]. (No15), encoded by JAK2.
- pmet_HMR_7617 [cytosol] + 5.0505e-06 prot_P00519 [extracellular] => tyrosine-phosphate [cytosol] + ADP [cytosol]. (No16), encoded by ABL1.
- pmet_HMR_7617 [cytosol] + 5.0505e-06 prot_P41240 [extracellular] => tyrosine-phosphate [cytosol] + ADP [cytosol]. (No17), encoded by CSK.
- pmet_HMR_7617 [cytosol] + 5.0505e-06 prot_P29597 [extracellular] => tyrosine-phosphate [cytosol] + ADP [cytosol]. (No18), encoded by TYK2.
- pmet_HMR_7617 [cytosol] + 5.0505e-06 prot_P08581 [extracellular] => tyrosine-phosphate [cytosol] + ADP [cytosol]. (No19), encoded by MET.
- pmet_HMR_7617 [cytosol] + 5.291e-05 prot_Q15569 [extracellular] => tyrosine-phosphate [cytosol] + ADP [cytosol]. (No20), encoded by TESK1.
- pmet_HMR_7617 [cytosol] + 5.291e-05 prot_P33981 [extracellular] => tyrosine-phosphate [cytosol] + ADP [cytosol]. (No21), encoded by TTK.
- pmet_HMR_7617 [cytosol] + 5.291e-05 prot_Q9HAZ1 [extracellular] => tyrosine-phosphate [cytosol] + ADP [cytosol]. (No22), encoded by CLK4.
- pmet_HMR_7617 [cytosol] + 5.0505e-06 prot_P54764 [extracellular] => tyrosine-phosphate [cytosol] + ADP [cytosol]. (No23), encoded by EPHA4.
- pmet_HMR_7617 [cytosol] + 5.291e-05 prot_Q92630 [extracellular] => tyrosine-phosphate [cytosol] + ADP [cytosol]. (No24), encoded by DYRK2.
- pmet_HMR_7617 [cytosol] + 5.0505e-06 prot_P29323 [extracellular] => tyrosine-phosphate [cytosol] + ADP [cytosol]. (No25), encoded by EPHB2.
- pmet_HMR_7617 [cytosol] + 5.0505e-06 prot_P42680 [extracellular] => tyrosine-phosphate [cytosol] + ADP [cytosol]. (No26), encoded by TEC.
- pmet_HMR_7617 [cytosol] + 0.003268 prot_Q13163 [extracellular] => tyrosine-phosphate [cytosol] + ADP [cytosol]. (No27), encoded by MAP2K5.
- pmet_HMR_7617 [cytosol] + 5.0505e-06 prot_P08069 [extracellular] => tyrosine-phosphate [cytosol] + ADP [cytosol]. (No28), encoded by IGF1R.
- pmet_HMR_7617 [cytosol] + 5.0505e-06 prot_P29317 [extracellular] => tyrosine-phosphate [cytosol] + ADP [cytosol]. (No29), encoded by EPHA2.
- pmet_HMR_7617 [cytosol] + 5.0505e-06 prot_P42684 [extracellular] => tyrosine-phosphate [cytosol] + ADP [cytosol]. (No30), encoded by ABL2.
- pmet_HMR_7617 [cytosol] + 5.291e-05 prot_O43781 [extracellular] => tyrosine-phosphate [cytosol] + ADP [cytosol]. (No31), encoded by DYRK3.
- pmet_HMR_7617 [cytosol] + 5.0505e-06 prot_P16591 [extracellular] => tyrosine-phosphate [cytosol] + ADP [cytosol]. (No32), encoded by FER.
- pmet_HMR_7617 [cytosol] + 5.291e-05 prot_Q13627 [extracellular] => tyrosine-phosphate [cytosol] + ADP [cytosol]. (No33), encoded by DYRK1A.
- pmet_HMR_7617 [cytosol] + 5.0505e-06 prot_P22455 [extracellular] => tyrosine-phosphate [cytosol] + ADP [cytosol]. (No34), encoded by FGFR4.
- pmet_HMR_7617 [cytosol] + 5.0505e-06 prot_P23458 [extracellular] => tyrosine-phosphate [cytosol] + ADP [cytosol]. (No35), encoded by JAK1.
- pmet_HMR_7617 [cytosol] + 5.0505e-06 prot_P34925 [extracellular] => tyrosine-phosphate [cytosol] + ADP [cytosol]. (No36), encoded by RYK.
- pmet_HMR_7617 [cytosol] + 1.7361 prot_Q8IWU2 [extracellular] => tyrosine-phosphate [cytosol] + ADP [cytosol]. (No37), encoded by LMTK2.
- pmet_HMR_7617 [cytosol] + 5.0505e-06 prot_P43405 [extracellular] => tyrosine-phosphate [cytosol] + ADP [cytosol]. (No38), encoded by SYK.
- pmet_HMR_7617 [cytosol] + 5.0505e-06 prot_P30530 [extracellular] => tyrosine-phosphate [cytosol] + ADP [cytosol]. (No39), encoded by AXL.
- pmet_HMR_7617 [cytosol] + 5.0505e-06 prot_Q8NCJ5 [extracellular] => tyrosine-phosphate [cytosol] + ADP [cytosol]. (No40), encoded by SPRYD3.
- pmet_HMR_7617 [cytosol] + 0.003268 prot_Q96KB5 [extracellular] => tyrosine-phosphate [cytosol] + ADP [cytosol]. (No41), encoded by PBK.
- pmet_HMR_7617 [cytosol] + 5.0505e-06 prot_Q01974 [extracellular] => tyrosine-phosphate [cytosol] + ADP [cytosol]. (No42), encoded by ROR2.
- pmet_HMR_7617 [cytosol] + 5.0505e-06 prot_Q05397 [extracellular] => tyrosine-phosphate [cytosol] + ADP [cytosol]. (No43), encoded by PTK2.
- pmet_HMR_7617 [cytosol] + 5.0505e-06 prot_Q9H792 [extracellular] => tyrosine-phosphate [cytosol] + ADP [cytosol]. (No44), encoded by PEAK1.
- pmet_HMR_7617 [cytosol] + 5.0505e-06 prot_P07947 [extracellular] => tyrosine-phosphate [cytosol] + ADP [cytosol]. (No45), encoded by YES1.
- pmet_HMR_7617 [cytosol] + 5.291e-05 prot_P49760 [extracellular] => tyrosine-phosphate [cytosol] + ADP [cytosol]. (No46), encoded by CLK2.
- pmet_HMR_7617 [cytosol] + 5.291e-05 prot_P49761 [extracellular] => tyrosine-phosphate [cytosol] + ADP [cytosol]. (No47), encoded by CLK3.
- pmet_HMR_7617 [cytosol] + 5.0505e-06 prot_Q01973 [extracellular] => tyrosine-phosphate [cytosol] + ADP [cytosol]. (No48), encoded by ROR1.
- pmet_HMR_7617 [cytosol] + 5.0505e-06 prot_P12931 [extracellular] => tyrosine-phosphate [cytosol] + ADP [cytosol]. (No49), encoded by SRC.
- pmet_HMR_7617 [cytosol] + 5.0505e-06 prot_Q08345 [extracellular] => tyrosine-phosphate [cytosol] + ADP [cytosol]. (No50), encoded by DDR1.
- pmet_HMR_7617 [cytosol] + 5.0505e-06 prot_P07948 [extracellular] => tyrosine-phosphate [cytosol] + ADP [cytosol]. (No51), encoded by LYN.
- pmet_HMR_7617 [cytosol] + 5.0505e-06 prot_Q86YV5 [extracellular] => tyrosine-phosphate [cytosol] + ADP [cytosol]. (No52), encoded by PRAG1.
- pmet_HMR_7618 [cytosol] + 1.0767e-06 prot_P17706 [extracellular] => L-tyrosine [cytosol] + Pi [cytosol]. (No51), encoded by PTPN2.
- pmet_HMR_7618 [cytosol] + 1.0767e-06 prot_Q06124 [extracellular] => L-tyrosine [cytosol] + Pi [cytosol]. (No52), encoded by PTPN11.
- pmet_HMR_7618 [cytosol] + 1.0767e-06 prot_Q12974 [extracellular] => L-tyrosine [cytosol] + Pi [cytosol]. (No53), encoded by PTP4A2.
- pmet_HMR_7618 [cytosol] + 1.0767e-06 prot_Q13202 [extracellular] => L-tyrosine [cytosol] + Pi [cytosol]. (No54), encoded by DUSP8.
- pmet_HMR_7618 [cytosol] + 1.0767e-06 prot_Q4G0W2 [extracellular] => L-tyrosine [cytosol] + Pi [cytosol]. (No55), encoded by DUSP28.
- pmet_HMR_7618 [cytosol] + 1.0767e-06 prot_P18031 [extracellular] => L-tyrosine [cytosol] + Pi [cytosol]. (No56), encoded by PTPN1.
- pmet_HMR_7618 [cytosol] + 2.8607e-07 prot_Q9BY43 [extracellular] => L-tyrosine [cytosol] + Pi [cytosol]. (No57), encoded by CHMP4A.
- pmet_HMR_7618 [cytosol] + 1.0767e-06 prot_P56180 [extracellular] => L-tyrosine [cytosol] + Pi [cytosol]. (No58), encoded by TPTE.

Genes: ERBB2, EGFR, MAP2K2, MAP2K1, DYRK4, FYN, CLK1, MAP2K3, STYK1, TNK2, MAP2K4, FGFR2, FGFR3, MAP2K7, FGFR1, TYRO3, JAK2, ABL1, CSK, TYK2, MET, TESK1, TTK, CLK4, EPHA4, DYRK2, EPHB2, TEC, MAP2K5, IGF1R, EPHA2, ABL2, DYRK3, FER, DYRK1A, FGFR4, JAK1, RYK, LMTK2, SYK, AXL, SPRYD3, PBK, ROR2, PTK2, PEAK1, YES1, CLK2, CLK3, ROR1, SRC, DDR1, LYN, PRAG1, PTPN3, PTPN21, PTPN18, PTPN23, CDC14A, CDC14B, DUSP12, SSH1, PTPN4, MTMR3, CDKN3, CDC25B, DUSP3, PTPMT1, DUSP16, PTPN6, PTP4A1, EPM2A, DUSP22, DNAJC6, DUSP1, PTPRB, PTPN12, STYXL1, DUSP9, PTPRE, PTPRA, DUSP5, SSH2, PTPRF, DUSP10, ACP1, DUSP11, PTPRG, PTPRJ, PTPN14, PTPRK, PTPRR, PTPRD, PTPDC1, EYA3, CDC25C, DUSP23, PTPN13, CDC25A, DUSP7, DUSP18, PTPN9, SSH3, PTPRM, PTPN2, PTPN11, PTP4A2, DUSP8, DUSP28, PTPN1, CHMP4A, TPTE, DUSP14, ADPRH

Subsystem: Protein modification